erythritol biosynthesis II in an organism or community that the file does not name
Subsystem of agita_genomic (mishakula-group/Dechloromonas_agitata_GSM), a genome-scale metabolic model of an organism or community that the file does not name. It holds 4 reactions and 1 gene.

reaction | equation | compartment | EC | gene rule | PMID
ALCD2y: Ethanol:NADP+ oxidoreductase | NADP-c0 + Ethanol-c0 → H+-c0 + NADPH-c0 + Acetaldehyde-c0 | cytosol | 1.1.1.2 | NZ_KI912532_1_2258826_2259962 | - Closed in the default model.
ALCD19y: Glycerol:NADP+ oxidoreductase | NADP-c0 + Glycerol-c0 ⇌ H+-c0 + NADPH-c0 + D-Glyceraldehyde-c0 | cytosol | 1.1.1.2 | NZ_KI912532_1_2258826_2259962 | -
rxn01939_c0: indole-3-ethanol:NADP+ oxidoreductase | NADP-c0 + Tryptophol-c0 ⇌ H+-c0 + NADPH-c0 + Indoleacetaldehyde-c0 | cytosol | 1.1.1.2 | NZ_KI912532_1_2258826_2259962 | -
rxn03546_c0: 6-Hydroxyhexanoate:NADP+ oxidoreductase | NADP-c0 + 6-Hydroxyhexanoate ⇌ H+-c0 + NADPH-c0 + 6-Oxohexanoate | cytosol | 1.1.1.2 | NZ_KI912532_1_2258826_2259962 | -